Biosynthesis of amino acids - Octopus bimaculoides (California two-spot octopus)
KEGG pathway obi01230
Organism: Octopus bimaculoides (California two-spot octopus) (Eukaryotes > Animals > other Protostomes > Mollusks)
The steps and any description are KEGG's general ones. This genome's genes are matched to them by orthology.
Class: Pathway map

This map presents a modular architecture of the biosynthesis pathways of twenty amino acids, which may be viewed as consisting of the core part and its extensions. The core part is the KEGG module for conversion of three-carbon compounds from glyceraldehyde-3P to pyruvate, together with the pathways around serine and glycine. This KEGG module is the most conserved one in the KEGG MODULE database and is found in almost all the completely sequenced genomes. The extensions are the pathways containing the reaction modules RM001, RM033, RM032, and RM002 for biosynthesis of branched-chain amino acids (left) and basic amino acids (bottom), and the pathways for biosynthesis of histidine and aromatic amino acids (top right). It is interesting to note that the so-called essential amino acids that cannot be synthesized in human and other organisms generally appear in these extensions. Furthermore, the bottom extension of basic amino acids appears to be most divergent containing multiple pathways for lysine biosynthesis and multiple gene sets for arginine biosynthesis.

Glycolysis, core module involving three-carbon compounds (module M00002, complete in this genome)
1. Glycerone phosphate <=> D-Glyceraldehyde 3-phosphate. D-Glyceraldehyde 3-phosphate <=> Glycerone phosphate (R01015, EC 5.3.1.1). Catalysed by triosephosphate isomerase (TIM): 106884489.
2. D-Glyceraldehyde 3-phosphate <=> 3-Phospho-D-glyceroyl phosphate. D-Glyceraldehyde 3-phosphate + Orthophosphate + NAD+ <=> 3-Phospho-D-glyceroyl phosphate + NADH + H+ (R01061, EC 1.2.1.12). Catalysed by glyceraldehyde 3-phosphate dehydrogenase (phosphorylating): 106880635, 106884397.
3. 3-Phospho-D-glyceroyl phosphate <=> 3-Phospho-D-glycerate. ATP + 3-Phospho-D-glycerate <=> ADP + 3-Phospho-D-glyceroyl phosphate (R01512, EC 2.7.2.3). Catalysed by phosphoglycerate kinase: 106871932.
4. 3-Phospho-D-glycerate <=> 2-Phospho-D-glycerate. 2-Phospho-D-glycerate <=> 3-Phospho-D-glycerate (R01518, EC 5.4.2.11). Catalysed by 2,3-bisphosphoglycerate-dependent phosphoglycerate mutase: 106882941.
5. 2-Phospho-D-glycerate <=> Phosphoenolpyruvate. 2-Phospho-D-glycerate <=> Phosphoenolpyruvate + H2O (R00658, EC 4.2.1.11). Catalysed by enolase 1/2/3: 106877619; enolase 4: 106877636, 106880017.
6. Phosphoenolpyruvate => Pyruvate. ATP + Pyruvate <=> ADP + Phosphoenolpyruvate (R00200, EC 2.7.1.40). Catalysed by pyruvate kinase: 106876437, 106876445.

Urea cycle (module M00029, complete in this genome)
1. Ammonia => Carbamoyl phosphate. 2 ATP + Ammonia + CO2 + H2O <=> 2 ADP + Orthophosphate + Carbamoyl phosphate (R00149, EC 6.3.4.16). Catalysed by carbamoyl-phosphate synthase (ammonia): 106879763.
2. Carbamoyl phosphate + L-Ornithine => L-Citrulline. Carbamoyl phosphate + L-Ornithine <=> Orthophosphate + L-Citrulline (R01398, EC 2.1.3.3). Catalysed by ornithine carbamoyltransferase: 106879359.
3. L-Citrulline + L-Aspartate => N-(L-Arginino)succinate. ATP + L-Citrulline + L-Aspartate <=> AMP + Diphosphate + N-(L-Arginino)succinate (R01954, EC 6.3.4.5). Catalysed by argininosuccinate synthase: 106881508.
4. N-(L-Arginino)succinate => L-Arginine + Fumarate. N-(L-Arginino)succinate <=> Fumarate + L-Arginine (R01086, EC 4.3.2.1). Catalysed by argininosuccinate lyase: 106872110, 106874899.
5. L-Arginine => L-Ornithine + Urea. L-Arginine + H2O <=> L-Ornithine + Urea (R00551, EC 3.5.3.1). Catalysed by arginase: 106867578.

Pentose phosphate pathway, non-oxidative phase, fructose-6P => ribose-5P (module M00007, complete in this genome)
1. D-Fructose 6-phosphate + D-Glyceraldehyde 3-phosphate <=> D-Erythrose 4-phosphate + D-Xylulose 5-phosphate (R01067, EC 2.2.1.1). Catalysed by transketolase: 106868225.
2. D-Erythrose 4-phosphate + D-Fructose 6-phosphate <=> Sedoheptulose 7-phosphate + D-Glyceraldehyde 3-phosphate. Sedoheptulose 7-phosphate + D-Glyceraldehyde 3-phosphate <=> D-Erythrose 4-phosphate + D-Fructose 6-phosphate (R08575, EC 2.2.1.2). Catalysed by transaldolase: 106873732.
3. Sedoheptulose 7-phosphate + D-Glyceraldehyde 3-phosphate <=> D-Ribose 5-phosphate + D-Xylulose 5-phosphate (R01641, EC 2.2.1.1). Catalysed by transketolase: 106868225.
4. D-Xylulose 5-phosphate <=> D-Ribulose 5-phosphate. D-Ribulose 5-phosphate <=> D-Xylulose 5-phosphate (R01529, EC 5.1.3.1). Catalysed by ribulose-phosphate 3-epimerase: 106882351.
5. D-Ribulose 5-phosphate <=> D-Ribose 5-phosphate. D-Ribose 5-phosphate <=> D-Ribulose 5-phosphate (R01056, EC 5.3.1.6). Catalysed by ribose 5-phosphate isomerase A: 106878906.

Citrate cycle, first carbon oxidation, oxaloacetate => 2-oxoglutarate (module M00010, complete in this genome)
1. Oxaloacetate + Acetyl-CoA => Citrate. Citrate + CoA <=> Acetyl-CoA + H2O + Oxaloacetate (R00351, EC 2.3.3.1). Catalysed by citrate synthase: 106875646.
2. Citrate => Isocitrate. Citrate <=> cis-Aconitate + H2O (R01325, EC 4.2.1.3). Catalysed by aconitate hydratase: 106870033, 106876434. Then: Isocitrate <=> cis-Aconitate + H2O (R01900, EC 4.2.1.3). Catalysed by aconitate hydratase: 106870033, 106876434. Alternatively: Citrate <=> Isocitrate (R01324, EC 4.2.1.3). Catalysed by aconitate hydratase: 106870033, 106876434.
3. Isocitrate => 2-Oxoglutarate. Isocitrate + NADP+ <=> Oxalosuccinate + NADPH + H+ (R01899, EC 1.1.1.42). Catalysed by isocitrate dehydrogenase: 106872639, 106878809. Then: Oxalosuccinate <=> 2-Oxoglutarate + CO2 (R00268, EC 1.1.1.42). Catalysed by isocitrate dehydrogenase: 106872639, 106878809. Alternatively: Isocitrate + NADP+ <=> 2-Oxoglutarate + CO2 + NADPH + H+ (R00267, EC 1.1.1.42). Catalysed by isocitrate dehydrogenase: 106872639, 106878809. Alternatively: Isocitrate + NAD+ <=> 2-Oxoglutarate + CO2 + NADH + H+ (R00709, EC 1.1.1.41). Catalysed by isocitrate dehydrogenase (NAD+): 106868683, 106870446, 106875666.

Serine biosynthesis, glycerate-3P => serine (module M00020, complete in this genome)
1. 3-Phospho-D-glycerate <=> 3-Phosphonooxypyruvate. 3-Phospho-D-glycerate + NAD+ <=> 3-Phosphonooxypyruvate + NADH + H+ (R01513, EC 1.1.1.95). Catalysed by D-3-phosphoglycerate dehydrogenase / 2-oxoglutarate reductase: 106883983.
2. 3-Phosphonooxypyruvate <=> O-Phospho-L-serine. O-Phospho-L-serine + 2-Oxoglutarate <=> 3-Phosphonooxypyruvate + L-Glutamate (R04173, EC 2.6.1.52). Catalysed by phosphoserine aminotransferase: 106869611.
3. O-Phospho-L-serine => L-Serine. O-Phospho-L-serine + H2O <=> L-Serine + Orthophosphate (R00582, EC 3.1.3.3). Catalysed by phosphoserine phosphatase: 106877411.

Proline biosynthesis, glutamate => proline (module M00015, complete in this genome)
1. L-Glutamate => L-Glutamyl 5-phosphate. ATP + L-Glutamate <=> ADP + L-Glutamyl 5-phosphate (R00239, EC 2.7.2.11). Catalysed by delta-1-pyrroline-5-carboxylate synthetase: 106872175.
2. L-Glutamyl 5-phosphate => L-Glutamate 5-semialdehyde. L-Glutamate 5-semialdehyde + Orthophosphate + NADP+ <=> L-Glutamyl 5-phosphate + NADPH + H+ (R03313, EC 1.2.1.41). Catalysed by delta-1-pyrroline-5-carboxylate synthetase: 106872175.
3. L-Glutamate 5-semialdehyde => (S)-1-Pyrroline-5-carboxylate. L-Glutamate 5-semialdehyde <=> (S)-1-Pyrroline-5-carboxylate + H2O (R03314). Non-enzymatic.
4. (S)-1-Pyrroline-5-carboxylate => L-Proline. L-Proline + NADP+ <=> (S)-1-Pyrroline-5-carboxylate + NADPH + H+ (R01251, EC 1.5.1.2). Catalysed by pyrroline-5-carboxylate reductase: 106877093.

Cysteine biosynthesis, homocysteine + serine => cysteine (module M00338, complete in this genome)
1. L-Serine + L-Homocysteine => L-Cystathionine. L-Serine + L-Homocysteine <=> L-Cystathionine + H2O (R01290, EC 4.2.1.22). Catalysed by cystathionine beta-synthase: 106872868.
2. L-Cystathionine => L-Cysteine. L-Cystathionine + H2O <=> L-Cysteine + Ammonia + 2-Oxobutanoate (R01001, EC 4.4.1.1). Catalysed by cystathionine gamma-lyase: 106884197.

Further reactions
3-Methyl-2-oxobutanoic acid <=> L-Valine. L-Valine + 2-Oxoglutarate <=> 3-Methyl-2-oxobutanoic acid + L-Glutamate (R01214, EC 2.6.1.42). Catalysed by branched-chain amino acid aminotransferase: 106879281.
(S)-3-Methyl-2-oxopentanoic acid <=> L-Isoleucine. L-Isoleucine + 2-Oxoglutarate <=> (S)-3-Methyl-2-oxopentanoic acid + L-Glutamate (R02199, EC 2.6.1.42). Catalysed by branched-chain amino acid aminotransferase: 106879281.
L-Homocysteine => L-Methionine. 5-Methyltetrahydrofolate + L-Homocysteine <=> Tetrahydrofolate + L-Methionine (R00946, EC 2.1.1.13). Catalysed by 5-methyltetrahydrofolate--homocysteine methyltransferase: 106884474.
L-Glutamate => N-Acetyl-L-glutamate. Acetyl-CoA + L-Glutamate <=> CoA + N-Acetyl-L-glutamate (R00259, EC 2.3.1.1). Catalysed by N-acetylglutamate synthase: 106870038.
L-Threonine => 2-Oxobutanoate. L-Threonine <=> 2-Oxobutanoate + Ammonia (R00996, EC 4.3.1.19). Catalysed by threonine dehydratase: 106882032, 106883379; L-serine/L-threonine ammonia-lyase: 106867276.
L-Methionine => S-Adenosyl-L-methionine. Orthophosphate + Diphosphate + S-Adenosyl-L-methionine <=> ATP + L-Methionine + H2O (R00177, EC 2.5.1.6). Catalysed by S-adenosylmethionine synthetase: 106877844, 106883082.
N-Acetylornithine => L-Ornithine. N-Acetylornithine + H2O <=> Acetate + L-Ornithine (R00669, EC 3.5.1.14). Catalysed by aminoacylase: 106878078.
D-Fructose 6-phosphate <=> D-Fructose 1,6-bisphosphate. ATP + D-Fructose 6-phosphate <=> ADP + D-Fructose 1,6-bisphosphate (R00756, EC 2.7.1.11). Catalysed by 6-phosphofructokinase 1: 106867283.
D-Fructose 1,6-bisphosphate <=> D-Glyceraldehyde 3-phosphate. D-Fructose 1,6-bisphosphate <=> Glycerone phosphate + D-Glyceraldehyde 3-phosphate (R01068, EC 4.1.2.13). Catalysed by fructose-bisphosphate aldolase, class I: 106870342.
Phenylpyruvate => L-Phenylalanine. L-Phenylalanine + 2-Oxoglutarate <=> Phenylpyruvate + L-Glutamate (R00694, EC 2.6.1.1). Catalysed by aspartate aminotransferase, cytoplasmic: 106871193; aspartate aminotransferase, mitochondrial: 106871279.
3-(4-Hydroxyphenyl)pyruvate => L-Tyrosine. L-Tyrosine + 2-Oxoglutarate <=> 3-(4-Hydroxyphenyl)pyruvate + L-Glutamate (R00734, EC 2.6.1.1). Catalysed by aspartate aminotransferase, cytoplasmic: 106871193; aspartate aminotransferase, mitochondrial: 106871279.
O-Acetyl-L-serine + Hydrogen sulfide => L-Cysteine. O-Acetyl-L-serine + Hydrogen sulfide <=> L-Cysteine + Acetate (R00897, EC 2.5.1.47). Catalysed by cysteine synthase: 106876675.
D-Ribose 5-phosphate => 5-Phospho-alpha-D-ribose 1-diphosphate. ATP + D-Ribose 5-phosphate <=> AMP + 5-Phospho-alpha-D-ribose 1-diphosphate (R01049, EC 2.7.6.1). Catalysed by ribose-phosphate pyrophosphokinase: 106875582.
Pyruvate => Oxaloacetate. ATP + Pyruvate + HCO3- <=> ADP + Orthophosphate + Oxaloacetate (R00344, EC 6.4.1.1). Catalysed by pyruvate carboxylase: 106876357.
L-Aspartate <=> Oxaloacetate. L-Aspartate + 2-Oxoglutarate <=> Oxaloacetate + L-Glutamate (R00355, EC 2.6.1.1). Catalysed by aspartate aminotransferase, cytoplasmic: 106871193; aspartate aminotransferase, mitochondrial: 106871279.
L-Glutamate => L-Glutamine. ATP + L-Glutamate + Ammonia <=> ADP + Orthophosphate + L-Glutamine (R00253, EC 6.3.1.2). Catalysed by glutamine synthetase: 106875608.
L-Threonine <=> Glycine. L-Threonine <=> Glycine + Acetaldehyde (R00751, EC 4.1.2.48). Catalysed by threonine aldolase: 106874140, 106874147.
Glycine <=> L-Serine. 5,10-Methylenetetrahydrofolate + Glycine + H2O <=> Tetrahydrofolate + L-Serine (R00945, EC 2.1.2.1). Catalysed by glycine hydroxymethyltransferase: 106870603, 106879889.
L-Serine => Pyruvate. L-Serine <=> Pyruvate + Ammonia (R00220, EC 4.3.1.17, 4.3.1.19). Catalysed by threonine dehydratase: 106882032, 106883379; L-serine/L-threonine ammonia-lyase: 106867276.
2-Oxoglutarate <=> L-Glutamate. L-Alanine + 2-Oxoglutarate <=> Pyruvate + L-Glutamate (R00258, EC 2.6.1.2). Catalysed by alanine transaminase: 106868950, 106868954, 106869325, 106879859.
(S)-1-Pyrroline-5-carboxylate => L-Proline. L-Proline + NAD+ <=> (S)-1-Pyrroline-5-carboxylate + NADH + H+ (R01248, EC 1.5.1.2). Catalysed by pyrroline-5-carboxylate reductase: 106877093.
O-Phospho-L-serine => L-Cysteine. O-Phospho-L-serine + Hydrogen sulfide <=> L-Cysteine + Orthophosphate (R07274, EC 2.5.1.47). Catalysed by cysteine synthase: 106876675.
L-Phenylalanine => L-Tyrosine. Tetrahydrobiopterin + L-Phenylalanine + Oxygen <=> Dihydrobiopterin + L-Tyrosine + H2O (R01795, EC 1.14.16.1). Catalysed by phenylalanine-4-hydroxylase: 106880309.
L-Leucine <=> 4-Methyl-2-oxopentanoate. L-Leucine + 2-Oxoglutarate <=> 4-Methyl-2-oxopentanoate + L-Glutamate (R01090, EC 2.6.1.42). Catalysed by branched-chain amino acid aminotransferase: 106879281.

Other genes on the map
106883777: LOW QUALITY PROTEIN: uncharacterized protein LOC106883777 [K00264; EC 1.4.1.14]

Modules complete in this genome
Serine biosynthesis, glycerate-3P => serine (M00020)
Urea cycle (M00029)
Cysteine biosynthesis, homocysteine + serine => cysteine (M00338)
Citrate cycle, first carbon oxidation, oxaloacetate => 2-oxoglutarate (M00010)
Glycolysis, core module involving three-carbon compounds (M00002)
PRPP biosynthesis, ribose-5P => PRPP (M00005)
Pentose phosphate pathway, non-oxidative phase, fructose-6P => ribose-5P (M00007)
Proline biosynthesis, glutamate => proline (M00015)
Arginine biosynthesis, ornithine => arginine (M00844)
